Pathway: Non-homologous end-joining - Achromobacter xylosoxidans NBRC 15126 = ATCC 27061
KEGG pathway axn03450
Organism: Achromobacter xylosoxidans NBRC 15126 = ATCC 27061 (Prokaryotes > Bacteria > Betaproteobacteria > Achromobacter)
Derived from the reference map by orthology, which does not show that the pathway is active here.
Only part of this genome's gene assignments is listed here.
Class: Genetic Information Processing > Replication and repair

## Genes
* AX27061_4223: Ku domain protein [K10979]
